agita_genomic (mishakula-group/Dechloromonas_agitata_GSM): lupulone and humulone biosynthesis
Organism: an organism or community that the file does not name
3 reactions and 4 genes.

1. Acetate:CoA ligase (AMP-forming), EC 6.2.1.1
   ATP-c0 + CoA-c0 + Acetate-c0 -> PPi-c0 + H+-c0 + AMP-c0 + Acetyl-CoA-c0  (cytosol)
   Genes: NZ_KI912532_1_2342188_2344128 or NZ_KI912532_1_2902659_2904281 or NZ_KI912532_1_3363331_3361457 or NZ_KI912532_1_673582_671651

2. ATP:acetate adenylyltransferase, EC 6.2.1.1
   ATP-c0 + Acetate-c0 -> PPi-c0 + Acetyl adenylate-c0  (cytosol)
   Genes: NZ_KI912532_1_2342188_2344128 or NZ_KI912532_1_2902659_2904281 or NZ_KI912532_1_3363331_3361457 or NZ_KI912532_1_673582_671651

3. acetyl adenylate:CoA acetyltransferase, EC 6.2.1.1
   CoA-c0 + Acetyl adenylate-c0 -> H+-c0 + AMP-c0 + Acetyl-CoA-c0  (cytosol)
   Genes: NZ_KI912532_1_2342188_2344128 or NZ_KI912532_1_2902659_2904281 or NZ_KI912532_1_3363331_3361457 or NZ_KI912532_1_673582_671651